# Biotin metabolism - Cobetia sp. 4B
KEGG pathway cobb00780
Organism: Cobetia sp. 4B (Prokaryotes > Bacteria > other Gammaproteobacteria > Cobetia)
Projected from a reference pathway through KEGG orthologs, so not all of it need apply to this organism.
Class: Metabolism > Metabolism of cofactors and vitamins

Biotin (vitamin H or vitamin B7) is the essential cofactor of biotin-dependent carboxylases, such as pyruvate carboxylase and acetyl-CoA carboxylase. Mammals cannot synthesize biotin, while in bacteria, fungi, and plants it is synthesized from pimelate thioester through different pathways. In E. coli and many organisms, pimelate thioester is derived from malonyl-ACP. The pathway starts with the methylation to malonyl-ACP methyl ester, followed by the fatty acid chain elongation cycle to form pimeloyl-ACP methyl ester, which is then demethylated to form pimeloyl-ACP. Pimeloyl-ACP is converted to biotin through the final four steps in the biotin bicyclic ring assembly, which are conserved among biotin-producing organisms. In B. subtilis, biotin is derived from pimeloyl-ACP formed by oxidative cleavage of long-chain acyl-ACPs. Some bacteria synthesize biotin from pimeloyl-CoA derived from pimelate. Biotin is covalently attached to biotin-dependent carboxylase by biotin protein ligase, also known as holocarboxylase synthase in mammals, to form an active holocarboxylase. After degradation of the biotinylated carboxylase into biocytin, it is further degraded by biotinidase to release free biotin, which is recycled in holocarboxylase synthesis. Biotin is catabolized by beta-oxidation of the valeric acid side chain or oxidation of sulfur in the heterocyclic ring.

Biotin biosynthesis, pimeloyl-ACP/CoA => biotin (module M00123, complete in this genome):
1. Pimeloyl-[acyl-carrier protein] => 8-Amino-7-oxononanoate. Pimeloyl-[acyl-carrier protein] + L-Alanine <=> 8-Amino-7-oxononanoate + Acyl-carrier protein + CO2 (R10124, EC 2.3.1.47). Catalysed by 8-amino-7-oxononanoate synthase: H2O77_03965.
2. New starting compound: Pimeloyl-CoA => 8-Amino-7-oxononanoate. Pimeloyl-CoA + L-Alanine <=> 8-Amino-7-oxononanoate + CoA + CO2 (R03210, EC 2.3.1.47). Catalysed by 8-amino-7-oxononanoate synthase: H2O77_03965.
3. 8-Amino-7-oxononanoate => 7,8-Diaminononanoate. S-Adenosyl-L-methionine + 8-Amino-7-oxononanoate <=> S-Adenosyl-4-methylthio-2-oxobutanoate + 7,8-Diaminononanoate (R03231, EC 2.6.1.62). Catalysed by adenosylmethionine---8-amino-7-oxononanoate aminotransferase: bioA (H2O77_12160).
4. 7,8-Diaminononanoate => Dethiobiotin. ATP + 7,8-Diaminononanoate + CO2 <=> ADP + Orthophosphate + Dethiobiotin (R03182, EC 6.3.3.3). Catalysed by dethiobiotin synthetase: bioD (H2O77_03950).
5. Dethiobiotin => Biotin. Dethiobiotin + Sulfur donor + 2 S-Adenosyl-L-methionine + 2 e- + 2 H+ <=> Biotin + 2 L-Methionine + 2 5'-Deoxyadenosine (R01078, EC 2.8.1.6). Catalysed by biotin synthase: bioB (H2O77_03970).

Pimeloyl-ACP biosynthesis, BioC-BioH pathway, malonyl-ACP => pimeloyl-ACP (module M00572, partly present):
1. Malonyl-[acyl-carrier protein] => Malonyl-[acp] methyl ester. S-Adenosyl-L-methionine + Malonyl-[acyl-carrier protein] <=> S-Adenosyl-L-homocysteine + Malonyl-[acp] methyl ester (R09543, EC 2.1.1.197). Catalysed by malonyl-CoA O-methyltransferase: H2O77_03955.
2. Malonyl-[acp] methyl ester => 3-Ketoglutaryl-[acp] methyl ester. Malonyl-[acp] methyl ester + Malonyl-[acyl-carrier protein] <=> 3-Ketoglutaryl-[acp] methyl ester + CO2 + Acyl-carrier protein (R10115, EC 2.3.1.179, 2.3.1.41). Catalysed by 3-oxoacyl-[acyl-carrier-protein] synthase I: H2O77_13845, fabB (H2O77_16820); 3-oxoacyl-[acyl-carrier-protein] synthase II: fabF (H2O77_04465), H2O77_13860.
3. 3-Ketoglutaryl-[acp] methyl ester => 3-Hydroxyglutaryl-[acp] methyl ester. 3-Ketoglutaryl-[acp] methyl ester + NADPH + H+ <=> 3-Hydroxyglutaryl-[acp] methyl ester + NADP+ (R10116, EC 1.1.1.100). Catalysed by 3-oxoacyl-[acyl-carrier protein] reductase: H2O77_01110, H2O77_04200, fabG (H2O77_04455), H2O77_10670, H2O77_13690, fabG (H2O77_13855).
4. 3-Hydroxyglutaryl-[acp] methyl ester => Enoylglutaryl-[acp] methyl ester. 3-Hydroxyglutaryl-[acp] methyl ester <=> Enoylglutaryl-[acp] methyl ester + H2O (R10117, EC 4.2.1.59). Catalysed by 3-hydroxyacyl-[acyl-carrier-protein] dehydratase: fabZ (H2O77_15935).
5. Enoylglutaryl-[acp] methyl ester => Glutaryl-[acp] methyl ester. Reaction R10118. No gene is listed for this step.
6. Glutaryl-[acp] methyl ester => 3-Ketopimeloyl-[acp] methyl ester. Glutaryl-[acp] methyl ester + Malonyl-[acyl-carrier protein] <=> 3-Ketopimeloyl-[acp] methyl ester + CO2 + Acyl-carrier protein (R10119, EC 2.3.1.179, 2.3.1.41). Catalysed by 3-oxoacyl-[acyl-carrier-protein] synthase I: H2O77_13845, fabB; 3-oxoacyl-[acyl-carrier-protein] synthase II: fabF, H2O77_13860.
7. 3-Ketopimeloyl-[acp] methyl ester => 3-Hydroxypimeloyl-[acp] methyl ester. 3-Ketopimeloyl-[acp] methyl ester + NADPH + H+ <=> 3-Hydroxypimeloyl-[acp] methyl ester + NADP+ (R10120, EC 1.1.1.100). Catalysed by 3-oxoacyl-[acyl-carrier protein] reductase: H2O77_01110, H2O77_04200, fabG, H2O77_10670, H2O77_13690.
8. 3-Hydroxypimeloyl-[acp] methyl ester => Enoylpimeloyl-[acp] methyl ester. 3-Hydroxypimeloyl-[acp] methyl ester <=> Enoylpimeloyl-[acp] methyl ester + H2O (R10121, EC 4.2.1.59). Catalysed by 3-hydroxyacyl-[acyl-carrier-protein] dehydratase: fabZ.
9. Enoylpimeloyl-[acp] methyl ester => Pimeloyl-[acyl-carrier protein] methyl ester. Reaction R10122. No gene is listed for this step.
10. Pimeloyl-[acyl-carrier protein] methyl ester => Pimeloyl-[acyl-carrier protein]. Pimeloyl-[acyl-carrier protein] methyl ester + H2O <=> Pimeloyl-[acyl-carrier protein] + Methanol (R09725, EC 3.1.1.85). Catalysed by pimeloyl-[acyl-carrier protein] methyl ester esterase: H2O77_03960.

Further reactions:
  8-Amino-7-(carboxyamino)nonanoate => Dethiobiotin. 8-Amino-7-(carboxyamino)nonanoate + ATP <=> Dethiobiotin + ADP + Orthophosphate (R12934, EC 6.3.3.3). Catalysed by dethiobiotin synthetase: bioD.
  Biotin => Biotinyl-5'-AMP. ATP + Biotin <=> Diphosphate + Biotinyl-5'-AMP (R01074, EC 6.3.4.15). Catalysed by BirA family transcriptional regulator, biotin operon repressor / biotin---[acetyl-CoA-carboxylase] ligase: H2O77_17080.
  Biotinyl-5'-AMP => Holo-[carboxylase]. Biotinyl-5'-AMP + Apo-[carboxylase] <=> AMP + Holo-[carboxylase] (R05145, EC 6.3.4.15). Catalysed by BirA family transcriptional regulator, biotin operon repressor / biotin---[acetyl-CoA-carboxylase] ligase: H2O77_17080.

Modules complete in this genome:
  Biotin biosynthesis, pimeloyl-ACP/CoA => biotin (M00123)
